Pathway: Biosynthesis of secondary metabolites - Cupriavidus sp. KK10 (part 3 of 3)
KEGG pathway cuk01110
Organism: Cupriavidus sp. KK10 (Prokaryotes > Bacteria > Betaproteobacteria > Cupriavidus)
The steps and any description are KEGG's general ones. This genome's genes are matched to them by orthology.

[Further reactions]
  Phosphatidylcholine <=> Phosphatidate. Phosphatidylcholine + H2O <=> Phosphatidate + Choline (R01310, EC 3.1.4.4). Catalysed by phospholipase D1/2: KB879_09495.
  Phosphatidate <=> 1-Acyl-sn-glycerol 3-phosphate. Phosphatidate + CoA <=> 1-Acyl-sn-glycerol 3-phosphate + Acyl-CoA (R02241, EC 2.3.1.51). Catalysed by 1-acyl-sn-glycerol-3-phosphate acyltransferase: KB879_02975, KB879_26760.
  Phosphatidylcholine <=> 1,2-Diacyl-sn-glycerol. Phosphatidylcholine + H2O <=> 1,2-Diacyl-sn-glycerol + Choline phosphate (R01312, EC 3.1.4.3). Catalysed by phospholipase C: KB879_10110, KB879_10595, KB879_11410, KB879_20110, KB879_25550.
  1,2-Diacyl-sn-glycerol <=> Phosphatidate. ATP + 1,2-Diacyl-sn-glycerol <=> ADP + Phosphatidate (R02240, EC 2.7.1.107). Catalysed by diacylglycerol kinase (ATP): KB879_05110.
  Phosphatidylethanolamine <=> 1,2-Diacyl-sn-glycerol. Phosphatidylethanolamine + H2O <=> 1,2-Diacyl-sn-glycerol + Ethanolamine phosphate (R02052, EC 3.1.4.3). Catalysed by phospholipase C: KB879_10110, KB879_10595, KB879_11410, KB879_20110, KB879_25550.
  ADP <=> ATP. ATP + NDP <=> ADP + Nucleoside triphosphate (R00331, EC 2.7.4.6). Catalysed by nucleoside-diphosphate kinase: ndk (KB879_23745).
  L-Glutamate 5-semialdehyde <=> L-Glutamyl 5-phosphate. L-Glutamate 5-semialdehyde + Orthophosphate + NADP+ <=> L-Glutamyl 5-phosphate + NADPH + H+ (R03313, EC 1.2.1.41). Catalysed by glutamate-5-semialdehyde dehydrogenase: KB879_28100.
  N-Acetyl-L-glutamate 5-semialdehyde <=> N-Acetyl-L-glutamate 5-phosphate. N-Acetyl-L-glutamate 5-semialdehyde + Orthophosphate + NADP+ <=> N-Acetyl-L-glutamate 5-phosphate + NADPH + H+ (R03443, EC 1.2.1.38). Catalysed by N-acetyl-gamma-glutamyl-phosphate reductase: argC (KB879_00975), argC (KB879_19525).
  S-Adenosylmethioninamine + Putrescine <=> Spermidine. S-Adenosylmethioninamine + Putrescine <=> 5'-Methylthioadenosine + Spermidine (R01920, EC 2.5.1.16). Catalysed by spermidine synthase: KB879_25125, KB879_25145, KB879_37135.
  L-Ornithine <=> L-Proline. L-Ornithine <=> L-Proline + Ammonia (R00671, EC 4.3.1.12). Catalysed by ornithine cyclodeaminase: KB879_03660.
  sn-Glycerol 3-phosphate <=> Glycerone phosphate. sn-Glycerol 3-phosphate + NAD+ <=> Glycerone phosphate + NADH + H+ (R00842, EC 1.1.1.94). Catalysed by glycerol-3-phosphate dehydrogenase (NAD(P)+): KB879_02055.
  sn-Glycerol 3-phosphate <=> Glycerone phosphate. sn-Glycerol 3-phosphate + NADP+ <=> Glycerone phosphate + NADPH + H+ (R00844, EC 1.1.1.94). Catalysed by glycerol-3-phosphate dehydrogenase (NAD(P)+): KB879_02055.
  sn-Glycerol 3-phosphate <=> Glycerone phosphate. sn-Glycerol 3-phosphate + FAD <=> Glycerone phosphate + FADH2 (R00848, EC 1.1.5.3). Catalysed by glycerol-3-phosphate dehydrogenase: KB879_10810, KB879_24315.
  sn-Glycerol 3-phosphate <=> 1-Acyl-sn-glycerol 3-phosphate. Acyl phosphate + sn-Glycerol 3-phosphate <=> 1-Acyl-sn-glycerol 3-phosphate + Orthophosphate (R12241, EC 2.3.1.275). Catalysed by acyl phosphate:glycerol-3-phosphate acyltransferase: plsY (KB879_03340).
  D-Ribulose 5-phosphate <=> D-Xylulose 5-phosphate (R01529, EC 5.1.3.1). Catalysed by ribulose-phosphate 3-epimerase: rpe (KB879_11845), rpe (KB879_28895).
  3-Methoxy-4-hydroxy-5-polyprenylbenzoate <=> 2-Polyprenyl-6-methoxyphenol. 3-Methoxy-4-hydroxy-5-polyprenylbenzoate <=> 2-Polyprenyl-6-methoxyphenol + CO2 (R08772, EC 4.1.1.130). Catalysed by 4-hydroxy-3-methoxy-5-polyprenylbenzoate decarboxylase: KB879_05685.
  2-Polyprenyl-6-methoxyphenol <=> 2-Polyprenyl-6-methoxy-1,4-benzoquinone. 2-Polyprenyl-6-methoxyphenol + Oxygen <=> 2-Polyprenyl-6-methoxy-1,4-benzoquinone + H2O (R08773, EC 1.14.13.-). Catalysed by 2-octaprenyl-6-methoxyphenol hydroxylase: KB879_02900.
  2-Polyprenyl-6-methoxy-1,4-benzoquinone <=> 2-Polyprenyl-3-methyl-6-methoxy-1,4-benzoquinone. 2-Polyprenyl-6-methoxy-1,4-benzoquinone + S-Adenosyl-L-methionine <=> 2-Polyprenyl-3-methyl-6-methoxy-1,4-benzoquinone + S-Adenosyl-L-homocysteine (R08774). Catalysed by demethylmenaquinone methyltransferase / 2-methoxy-6-polyprenyl-1,4-benzoquinol methylase: ubiE.
  2-Polyprenyl-3-methyl-6-methoxy-1,4-benzoquinone <=> 2-Polyprenyl-3-methyl-5-hydroxy-6-methoxy-1,4-benzoquinone. 2-Polyprenyl-3-methyl-6-methoxy-1,4-benzoquinone + Reduced acceptor + Oxygen <=> 2-Polyprenyl-3-methyl-5-hydroxy-6-methoxy-1,4-benzoquinone + Acceptor + H2O (R08775, EC 1.14.13.-). Catalysed by 3-demethoxyubiquinol 3-hydroxylase: coq7.
  D-Fructose 1,6-bisphosphate <=> Glycerone phosphate + D-Glyceraldehyde 3-phosphate (R01068, EC 4.1.2.13). Catalysed by fructose-bisphosphate aldolase, class I: KB879_19320; fructose-bisphosphate aldolase, class II: fba (KB879_03245), fba (KB879_11810).
  D-Glyceraldehyde 3-phosphate <=> Glycerone phosphate (R01015, EC 5.3.1.1). Catalysed by triosephosphate isomerase (TIM): tpiA (KB879_05210).
  D-Glyceraldehyde 3-phosphate <=> 3-Phospho-D-glyceroyl phosphate. D-Glyceraldehyde 3-phosphate + Orthophosphate + NAD+ <=> 3-Phospho-D-glyceroyl phosphate + NADH + H+ (R01061, EC 1.2.1.12). Catalysed by glyceraldehyde 3-phosphate dehydrogenase (phosphorylating): gap (KB879_11820), gap (KB879_28145).
  D-Glyceraldehyde 3-phosphate + D-Fructose 6-phosphate <=> D-Erythrose 4-phosphate + D-Xylulose 5-phosphate. D-Fructose 6-phosphate + D-Glyceraldehyde 3-phosphate <=> D-Erythrose 4-phosphate + D-Xylulose 5-phosphate (R01067, EC 2.2.1.1). Catalysed by transketolase: tkt (KB879_11830), tkt (KB879_28150).
  D-Glyceraldehyde 3-phosphate + Sedoheptulose 7-phosphate <=> D-Xylulose 5-phosphate + D-Ribose 5-phosphate. Sedoheptulose 7-phosphate + D-Glyceraldehyde 3-phosphate <=> D-Ribose 5-phosphate + D-Xylulose 5-phosphate (R01641, EC 2.2.1.1). Catalysed by transketolase: tkt.
  D-Ribose 5-phosphate <=> 5-Phospho-alpha-D-ribose 1-diphosphate. ATP + D-Ribose 5-phosphate <=> AMP + 5-Phospho-alpha-D-ribose 1-diphosphate (R01049, EC 2.7.6.1). Catalysed by ribose-phosphate pyrophosphokinase: KB879_02235, KB879_37940.
  D-Ribose 5-phosphate <=> D-Ribulose 5-phosphate (R01056, EC 5.3.1.6). Catalysed by ribose 5-phosphate isomerase A: rpiA (KB879_23630).
  D-Glyceraldehyde 3-phosphate + Sedoheptulose 7-phosphate <=> D-Erythrose 4-phosphate + D-Fructose 6-phosphate. Sedoheptulose 7-phosphate + D-Glyceraldehyde 3-phosphate <=> D-Erythrose 4-phosphate + D-Fructose 6-phosphate (R08575, EC 2.2.1.2). Catalysed by transaldolase: tal (KB879_23635).
  D-Fructose 6-phosphate <=> D-Fructose 1,6-bisphosphate. D-Fructose 1,6-bisphosphate + H2O <=> D-Fructose 6-phosphate + Orthophosphate (R00762, EC 3.1.3.11). Catalysed by fructose-1,6-bisphosphatase I / sedoheptulose-1,7-bisphosphatase: KB879_11840; fructose-1,6-bisphosphatase I: KB879_04960.
  L-2-Aminoadipate <=> 2-Oxoadipate. L-2-Aminoadipate + 2-Oxoglutarate <=> 2-Oxoadipate + L-Glutamate (R01939, EC 2.6.1.39). Catalysed by 2-aminoadipate transaminase: KB879_25230.
  2-Oxoadipate <=> Glutaryl-CoA. 2-Oxoadipate + CoA + NAD+ <=> Glutaryl-CoA + CO2 + NADH + H+ (R01933, EC 1.2.1.-). Catalysed by dihydrolipoyl dehydrogenase: lpdA, KB879_10260; 2-oxoglutarate dehydrogenase E2 component (dihydrolipoamide succinyltransferase): odhB.
  Glutaryl-CoA <=> Crotonoyl-CoA. Glutaryl-CoA + Electron-transferring flavoprotein <=> Crotonoyl-CoA + Reduced electron-transferring flavoprotein + CO2 (R02488, EC 1.3.8.6). Catalysed by glutaryl-CoA dehydrogenase: KB879_26040.
  Indole <=> L-Tryptophan. L-Serine + Indole <=> L-Tryptophan + H2O (R00674, EC 4.2.1.20). Catalysed by tryptophan synthase alpha chain: trpA; tryptophan synthase beta chain: trpB.
  Urea-1-carboxylate <=> CO2. Urea-1-carboxylate + H2O <=> 2 CO2 + 2 Ammonia (R00005, EC 3.5.1.54). Catalysed by allophanate hydrolase: atzF (KB879_33855).
  L-Arginine <=> Agmatine. L-Arginine <=> Agmatine + CO2 (R00566, EC 4.1.1.19). Catalysed by arginine decarboxylase: KB879_26850.
  Propanoyl-CoA <=> (S)-Methylmalonyl-CoA. ATP + Propanoyl-CoA + HCO3- <=> ADP + Orthophosphate + (S)-Methylmalonyl-CoA (R01859, EC 6.4.1.3). Catalysed by acetyl-CoA/propionyl-CoA/long-chain acyl-CoA carboxylase, biotin carboxylase, biotin carboxyl carrier protein: KB879_13675.
  Prephenate <=> 3-(4-Hydroxyphenyl)pyruvate. Prephenate + NAD+ <=> 3-(4-Hydroxyphenyl)pyruvate + CO2 + NADH + H+ (R01728, EC 1.3.1.12). Catalysed by prephenate dehydrogenase: KB879_04255.
  Isocitrate <=> 2-Oxoglutarate. Isocitrate + NAD+ <=> 2-Oxoglutarate + CO2 + NADH + H+ (R00709, EC 1.1.1.41). Catalysed by isocitrate dehydrogenase (NAD+): KB879_09860.
  Isocitrate <=> Oxalosuccinate. Isocitrate + NADP+ <=> Oxalosuccinate + NADPH + H+ (R01899, EC 1.1.1.42). Catalysed by isocitrate dehydrogenase: KB879_14710, icd (KB879_27695).
  Oxalosuccinate <=> 2-Oxoglutarate. Oxalosuccinate <=> 2-Oxoglutarate + CO2 (R00268, EC 1.1.1.42). Catalysed by isocitrate dehydrogenase: KB879_14710, icd.
  (S)-Malate <=> Fumarate. (S)-Malate <=> Fumarate + H2O (R01082, EC 4.2.1.2). Catalysed by fumarate hydratase, class I: KB879_24560; fumarate hydratase, class II: KB879_13190, fumC (KB879_18225).
  D-Glucose 1-phosphate <=> alpha-D-Glucose 6-phosphate (R00959, EC 5.4.2.2). Catalysed by phosphomannomutase / phosphoglucomutase: KB879_26590.
  alpha-D-Glucose 6-phosphate <=> beta-D-Glucose 6-phosphate (R02739, EC 5.3.1.9). Catalysed by glucose-6-phosphate isomerase: KB879_01945, pgi (KB879_07715), pgi (KB879_12655).
  beta-D-Glucose 6-phosphate <=> D-Glucono-1,5-lactone 6-phosphate. beta-D-Glucose 6-phosphate + NADP+ <=> D-Glucono-1,5-lactone 6-phosphate + NADPH + H+ (R02736, EC 1.1.1.363, 1.1.1.49). Catalysed by glucose-6-phosphate 1-dehydrogenase: zwf (KB879_01935), zwf (KB879_12650), zwf (KB879_17725).
  D-Glucono-1,5-lactone 6-phosphate <=> 6-Phospho-D-gluconate. D-Glucono-1,5-lactone 6-phosphate + H2O <=> 6-Phospho-D-gluconate (R02035, EC 3.1.1.31). Catalysed by 6-phosphogluconolactonase: pgl (KB879_17720).
  beta-D-Glucose 6-phosphate <=> D-Glucono-1,5-lactone 6-phosphate. beta-D-Glucose 6-phosphate + NAD+ <=> D-Glucono-1,5-lactone 6-phosphate + NADH + H+ (R10907, EC 1.1.1.363). Catalysed by glucose-6-phosphate 1-dehydrogenase: zwf.
  alpha-D-Glucose 6-phosphate <=> beta-D-Fructose 6-phosphate (R02740, EC 5.3.1.9). Catalysed by glucose-6-phosphate isomerase: KB879_01945, pgi.
  alpha-D-Glucose 6-phosphate <=> D-Fructose 6-phosphate (R13199, EC 5.3.1.9). Catalysed by glucose-6-phosphate isomerase: KB879_01945, pgi.
  D-Glucose 1-phosphate <=> D-Glucose 6-phosphate (R08639, EC 5.4.2.2). Catalysed by phosphomannomutase / phosphoglucomutase: KB879_26590.
  D-Glucose 6-phosphate <=> D-Glucose. ATP + D-Glucose <=> ADP + D-Glucose 6-phosphate (R00299, EC 2.7.1.2). Catalysed by glucokinase: glk (KB879_17715).
  D-Glucono-1,5-lactone <=> D-Gluconic acid. D-Glucono-1,5-lactone + H2O <=> D-Gluconic acid (R01519, EC 3.1.1.17). Catalysed by gluconolactonase: KB879_11480, KB879_19705.
  D-Gluconic acid <=> 6-Phospho-D-gluconate. ATP + D-Gluconic acid <=> ADP + 6-Phospho-D-gluconate (R01737, EC 2.7.1.12). Catalysed by gluconokinase: KB879_05890.
  D-Glucose 6-phosphate <=> D-Fructose 6-phosphate (R00771, EC 5.3.1.9). Catalysed by glucose-6-phosphate isomerase: KB879_01945, pgi.
  1D-myo-Inositol 3-phosphate <=> myo-Inositol. 1D-myo-Inositol 3-phosphate + H2O <=> myo-Inositol + Orthophosphate (R01187, EC 3.1.3.25). Catalysed by myo-inositol-1(or 4)-monophosphatase: KB879_06370.
  Starch <=> D-Glucose 1-phosphate. Starch + Orthophosphate <=> Amylose + D-Glucose 1-phosphate (R02111, EC 2.4.1.1). Catalysed by glycogen phosphorylase: KB879_12990; 4-alpha-glucanotransferase: malQ (KB879_12985).
  Starch <=> Maltose + Dextrin. Starch <=> Dextrin + Maltose (R02112, EC 3.2.1.1). Catalysed by maltose alpha-D-glucosyltransferase / alpha-amylase: treS (KB879_12970).
  Maltodextrin <=> Maltose. Maltodextrin + H2O <=> Maltose (R11262, EC 3.2.1.1). Catalysed by maltose alpha-D-glucosyltransferase / alpha-amylase: treS.
  alpha,alpha-Trehalose <=> D-Glucose. alpha,alpha-Trehalose + H2O <=> 2 D-Glucose (R00010, EC 3.2.1.28). Catalysed by alpha,alpha-trehalase: treF (KB879_15640).
  L-Homoserine <=> O-Succinyl-L-homoserine. Succinyl-CoA + L-Homoserine <=> CoA + O-Succinyl-L-homoserine (R01777, EC 2.3.1.46). Catalysed by homoserine O-acetyltransferase/O-succinyltransferase: KB879_00940.
  Succinate <=> Succinyl-CoA. ATP + Succinate + CoA <=> ADP + Orthophosphate + Succinyl-CoA (R00405, EC 6.2.1.5). Catalysed by succinyl-CoA synthetase alpha subunit: sucD (KB879_03120); succinyl-CoA synthetase beta subunit: sucC (KB879_03115).
  Succinate <=> Fumarate. Quinone + Succinate <=> Hydroquinone + Fumarate (R02164, EC 1.3.5.1). Catalysed by succinate dehydrogenase flavoprotein subunit: KB879_25060; succinate dehydrogenase iron-sulfur subunit: KB879_25055; succinate dehydrogenase cytochrome b subunit: sdhC (KB879_25070); succinate dehydrogenase membrane anchor subunit: sdhD (KB879_25065).
  Succinate <=> Succinyl-CoA. Succinyl-CoA + Acetate <=> Acetyl-CoA + Succinate (R10343, EC 2.8.3.18). Catalysed by succinyl-CoA:acetate CoA-transferase: KB879_07000.
  L-Threonine <=> Glycine. L-Threonine <=> Glycine + Acetaldehyde (R00751, EC 4.1.2.48). Catalysed by threonine aldolase: KB879_25710.
  L-Threonine <=> 2-Oxobutanoate. L-Threonine <=> 2-Oxobutanoate + Ammonia (R00996, EC 4.3.1.19). Catalysed by threonine dehydratase: ilvA, KB879_27375.
  beta-Citronellol <=> (R)-(+)-Citronellal. beta-Citronellol + NAD+ <=> (R)-(+)-Citronellal + NADH + H+ (R10125, EC 1.1.1.-). Catalysed by citronellol/citronellal dehydrogenase: KB879_25935, KB879_35135.
  Penicillin <=> 6-Aminopenicillanate. Penicillin + H2O <=> Carboxylate + 6-Aminopenicillanate (R02170, EC 3.5.1.11). Catalysed by penicillin G amidase: KB879_17360, KB879_21880.
  Fe-coproporphyrin III <=> Coproporphyrin III. Fe-coproporphyrin III + 2 H+ <=> Coproporphyrin III + Fe2+ (R11329, EC 4.99.1.9). Catalysed by protoporphyrin/coproporphyrin ferrochelatase: KB879_05640.
  Aminofructose 6-phosphate <=> Iminoerythrose 4-phosphate. Aminofructose 6-phosphate + D-Ribose 5-phosphate <=> Iminoerythrose 4-phosphate + Sedoheptulose 7-phosphate (R06590, EC 2.2.1.1). Catalysed by transketolase: tkt.
  AMP <=> ADP. ATP + AMP <=> 2 ADP (R00127, EC 2.7.4.3). Catalysed by adenylate kinase: adk (KB879_03420).
  IMP <=> 1-(5'-Phosphoribosyl)-5-formamido-4-imidazolecarboxamide. IMP + H2O <=> 1-(5'-Phosphoribosyl)-5-formamido-4-imidazolecarboxamide (R01127, EC 3.5.4.10). Catalysed by phosphoribosylaminoimidazolecarboxamide formyltransferase / IMP cyclohydrolase: purH (KB879_02885).
  IMP <=> Xanthosine 5'-phosphate. IMP + NAD+ + H2O <=> Xanthosine 5'-phosphate + NADH + H+ (R01130, EC 1.1.1.205). Catalysed by IMP dehydrogenase: guaB (KB879_22230).
  Xanthosine 5'-phosphate <=> Xanthine. Xanthosine 5'-phosphate + Diphosphate <=> Xanthine + 5-Phospho-alpha-D-ribose 1-diphosphate (R02142, EC 2.4.2.8). Catalysed by hypoxanthine phosphoribosyltransferase: KB879_28495.
  Xanthosine 5'-phosphate <=> Xanthosine. Xanthosine 5'-phosphate + H2O <=> Xanthosine + Orthophosphate (R02719, EC 3.1.3.5). Catalysed by 5'/3'-nucleotidase: KB879_20410, surE (KB879_23785).
  Xanthosine <=> Xanthine. Xanthosine + Orthophosphate <=> Xanthine + alpha-D-Ribose 1-phosphate (R02297, EC 2.4.2.1). Catalysed by purine/pyrimidine-nucleoside phosphorylase: KB879_27725.
  L-Asparagine <=> L-Aspartate. L-Asparagine + H2O <=> L-Aspartate + Ammonia (R00485, EC 3.5.1.1, 3.5.1.38). Catalysed by L-asparaginase: KB879_23305; glutamin-(asparagin-)ase: KB879_21845; L-asparaginase / beta-aspartyl-peptidase: KB879_22560.
  Sulfate <=> Adenylyl sulfate. ATP + Sulfate <=> Diphosphate + Adenylyl sulfate (R00529, EC 2.7.7.4). Catalysed by bifunctional enzyme CysN/CysC: cysN (KB879_20570); sulfate adenylyltransferase subunit 1: KB879_27180; sulfate adenylyltransferase subunit 2: cysD (KB879_20575), cysD (KB879_27185).
  L-Asparagine <=> L-Aspartate. ATP + L-Aspartate + L-Glutamine + H2O <=> AMP + Diphosphate + L-Asparagine + L-Glutamate (R00578, EC 6.3.5.4). Catalysed by asparagine synthase (glutamine-hydrolysing): asnB (KB879_17900).
  N-Acetylornithine <=> L-Ornithine. N-Acetylornithine + H2O <=> Acetate + L-Ornithine (R00669, EC 3.5.1.16). Catalysed by acetylornithine deacetylase: argE (KB879_07485).
  (S)-Lactate <=> Pyruvate. (S)-Lactate + NAD+ <=> Pyruvate + NADH + H+ (R00703, EC 1.1.1.27). Catalysed by L-lactate dehydrogenase: KB879_03515, KB879_22760.
  Ethanol <=> Acetaldehyde. Ethanol + NAD+ <=> Acetaldehyde + NADH + H+ (R00754, EC 1.1.1.1). Catalysed by S-(hydroxymethyl)glutathione dehydrogenase / alcohol dehydrogenase: KB879_10795, KB879_15100, KB879_32330, KB879_35250; alcohol dehydrogenase, propanol-preferring: KB879_11925; alcohol dehydrogenase: KB879_11895.
  5-Phosphoribosylamine <=> 5-Phospho-alpha-D-ribose 1-diphosphate. 5-Phosphoribosylamine + Diphosphate + L-Glutamate <=> L-Glutamine + 5-Phospho-alpha-D-ribose 1-diphosphate + H2O (R01072, EC 2.4.2.14). Catalysed by amidophosphoribosyltransferase: purF (KB879_24945).
  L-Leucine <=> 4-Methyl-2-oxopentanoate. L-Leucine + H2O + NAD+ <=> 4-Methyl-2-oxopentanoate + Ammonia + NADH + H+ (R01088, EC 1.4.1.9). Catalysed by leucine dehydrogenase: KB879_19760.
  L-Leucine <=> 4-Methyl-2-oxopentanoate. L-Leucine + 2-Oxoglutarate <=> 4-Methyl-2-oxopentanoate + L-Glutamate (R01090, EC 2.6.1.42). Catalysed by branched-chain amino acid aminotransferase: KB879_03210, KB879_19750.
  Butanoyl-CoA <=> Crotonoyl-CoA. Butanoyl-CoA + FAD <=> FADH2 + Crotonoyl-CoA (R01175, EC 1.3.8.1, 1.3.8.7). Catalysed by butyryl-CoA dehydrogenase: KB879_00745; acyl-CoA dehydrogenase: KB879_05430, KB879_07565, KB879_07595, KB879_11730, KB879_14095, KB879_14165, KB879_20895, KB879_20995, KB879_24190, KB879_24890, KB879_25940, KB879_35175.
  Phenyllactate <=> Phenylpyruvate. Phenyllactate + NAD+ <=> Phenylpyruvate + NADH + H+ (R01370, EC 1.1.1.237). Catalysed by hydroxycarboxylate dehydrogenase B: KB879_09545.
  Phenyllactate <=> Phenylpyruvate. Phenyllactate + NADP+ <=> Phenylpyruvate + NADPH + H+ (R01371, EC 1.1.1.237). Catalysed by hydroxycarboxylate dehydrogenase B: KB879_09545.
  beta-D-Glucose <=> beta-D-Glucose 6-phosphate. ATP + beta-D-Glucose <=> ADP + beta-D-Glucose 6-phosphate (R01600, EC 2.7.1.2). Catalysed by glucokinase: glk.
  Apo-[acyl-carrier protein] <=> Acyl-carrier protein. CoA + Apo-[acyl-carrier protein] <=> Adenosine 3',5'-bisphosphate + Acyl-carrier protein (R01625, EC 2.7.8.7). Catalysed by holo-[acyl-carrier protein] synthase: KB879_24670.
  alpha-D-Glucose <=> alpha-D-Glucose 6-phosphate. ATP + alpha-D-Glucose <=> ADP + alpha-D-Glucose 6-phosphate (R01786, EC 2.7.1.2). Catalysed by glucokinase: glk.
  N-Acetylornithine <=> N-Acetyl-L-glutamate 5-semialdehyde. N-Acetylornithine + 2-Oxoglutarate <=> N-Acetyl-L-glutamate 5-semialdehyde + L-Glutamate (R02283, EC 2.6.1.11). Catalysed by acetylornithine/N-succinyldiaminopimelate aminotransferase: KB879_27535.
  (S)-3-Hydroxybutanoyl-CoA <=> Crotonoyl-CoA. (S)-3-Hydroxybutanoyl-CoA <=> Crotonoyl-CoA + H2O (R03026, EC 4.2.1.17). Catalysed by enoyl-CoA hydratase: KB879_28845, KB879_37310.
  (S)-2-Methylbutanoyl-CoA <=> 2-Methylbut-2-enoyl-CoA. (S)-2-Methylbutanoyl-CoA + Acceptor <=> 2-Methylbut-2-enoyl-CoA + Reduced acceptor (R03172, EC 1.3.8.1, 1.3.8.5, 1.3.8.7). Catalysed by butyryl-CoA dehydrogenase: KB879_00745; acyl-CoA dehydrogenase: KB879_05430, KB879_07565, KB879_07595, KB879_11730, KB879_14095, KB879_14165, KB879_20895, KB879_20995, KB879_24190, KB879_24890, KB879_25940, KB879_35175; short-chain 2-methylacyl-CoA dehydrogenase: KB879_34205.
  Links (S)-2-Methylbutanoyl-CoA and CoA. (S)-2-Methylbutanoyl-CoA + Enzyme N6-(dihydrolipoyl)lysine <=> CoA + [Dihydrolipoyllysine-residue (2-methylpropanoyl)transferase] S-(2-methylbutanoyl)dihydrolipoyllysine (R03174, EC 2.3.1.168). Catalysed by 2-oxoisovalerate dehydrogenase E2 component (dihydrolipoyl transacylase): KB879_16455.
  (R)-3-(4-Hydroxyphenyl)lactate <=> 3-(4-Hydroxyphenyl)pyruvate. (R)-3-(4-Hydroxyphenyl)lactate + NAD+ <=> 3-(4-Hydroxyphenyl)pyruvate + NADH + H+ (R03337, EC 1.1.1.237). Catalysed by hydroxycarboxylate dehydrogenase B: KB879_09545.
  (R)-3-(4-Hydroxyphenyl)lactate <=> 3-(4-Hydroxyphenyl)pyruvate. (R)-3-(4-Hydroxyphenyl)lactate + NADP+ <=> 3-(4-Hydroxyphenyl)pyruvate + NADPH + H+ (R03339, EC 1.1.1.237). Catalysed by hydroxycarboxylate dehydrogenase B: KB879_09545.
  5-Phosphoribosylamine <=> 5'-Phosphoribosylglycinamide. ATP + 5-Phosphoribosylamine + Glycine <=> ADP + Orthophosphate + 5'-Phosphoribosylglycinamide (R04144, EC 6.3.4.13). Catalysed by phosphoribosylamine---glycine ligase: purD (KB879_04515).
  5'-Phosphoribosylglycinamide <=> 5'-Phosphoribosyl-N-formylglycinamide. 10-Formyltetrahydrofolate + 5'-Phosphoribosylglycinamide <=> Tetrahydrofolate + 5'-Phosphoribosyl-N-formylglycinamide (R04325, EC 2.1.2.2). Catalysed by phosphoribosylglycinamide formyltransferase 1: KB879_27625.
  5'-Phosphoribosyl-N-formylglycinamide <=> 2-(Formamido)-N1-(5'-phosphoribosyl)acetamidine. ATP + 5'-Phosphoribosyl-N-formylglycinamide + L-Glutamine + H2O <=> ADP + Orthophosphate + 2-(Formamido)-N1-(5'-phosphoribosyl)acetamidine + L-Glutamate (R04463, EC 6.3.5.3). Catalysed by phosphoribosylformylglycinamidine synthase: purL (KB879_07770).
  2-(Formamido)-N1-(5'-phosphoribosyl)acetamidine <=> Aminoimidazole ribotide. ATP + 2-(Formamido)-N1-(5'-phosphoribosyl)acetamidine <=> ADP + Orthophosphate + Aminoimidazole ribotide (R04208, EC 6.3.3.1). Catalysed by phosphoribosylformylglycinamidine cyclo-ligase: purM (KB879_27800).
  Aminoimidazole ribotide <=> 5-Carboxyamino-1-(5-phospho-D-ribosyl)imidazole. ATP + Aminoimidazole ribotide + HCO3- <=> ADP + Orthophosphate + 5-Carboxyamino-1-(5-phospho-D-ribosyl)imidazole (R07404, EC 6.3.4.18). Catalysed by 5-(carboxyamino)imidazole ribonucleotide synthase: KB879_03260.
  5-Carboxyamino-1-(5-phospho-D-ribosyl)imidazole <=> 1-(5-Phospho-D-ribosyl)-5-amino-4-imidazolecarboxylate (R07405, EC 5.4.99.18). Catalysed by 5-(carboxyamino)imidazole ribonucleotide mutase: purE (KB879_03255).
  1-(5-Phospho-D-ribosyl)-5-amino-4-imidazolecarboxylate <=> 1-(5'-Phosphoribosyl)-5-amino-4-(N-succinocarboxamide)-imidazole. ATP + 1-(5-Phospho-D-ribosyl)-5-amino-4-imidazolecarboxylate + L-Aspartate <=> ADP + Orthophosphate + 1-(5'-Phosphoribosyl)-5-amino-4-(N-succinocarboxamide)-imidazole (R04591, EC 6.3.2.6). Catalysed by phosphoribosylaminoimidazole-succinocarboxamide synthase: KB879_03250.
  1-(5'-Phosphoribosyl)-5-amino-4-(N-succinocarboxamide)-imidazole <=> 1-(5'-Phosphoribosyl)-5-amino-4-imidazolecarboxamide. 1-(5'-Phosphoribosyl)-5-amino-4-(N-succinocarboxamide)-imidazole <=> Fumarate + 1-(5'-Phosphoribosyl)-5-amino-4-imidazolecarboxamide (R04559, EC 4.3.2.2). Catalysed by adenylosuccinate lyase: purB (KB879_28040).
  1-(5'-Phosphoribosyl)-5-amino-4-imidazolecarboxamide <=> 1-(5'-Phosphoribosyl)-5-formamido-4-imidazolecarboxamide. 10-Formyltetrahydrofolate + 1-(5'-Phosphoribosyl)-5-amino-4-imidazolecarboxamide <=> Tetrahydrofolate + 1-(5'-Phosphoribosyl)-5-formamido-4-imidazolecarboxamide (R04560, EC 2.1.2.3). Catalysed by phosphoribosylaminoimidazolecarboxamide formyltransferase / IMP cyclohydrolase: purH.
  5'-Phosphoribosylglycinamide <=> 5'-Phosphoribosyl-N-formylglycinamide. Formate + ATP + 5'-Phosphoribosylglycinamide <=> ADP + Orthophosphate + 5'-Phosphoribosyl-N-formylglycinamide (R06974, EC 6.3.1.21). Catalysed by phosphoribosylglycinamide formyltransferase 2: purT (KB879_21780).
  (2S,3S)-3-Hydroxy-2-methylbutanoyl-CoA <=> 2-Methylbut-2-enoyl-CoA. (2S,3S)-3-Hydroxy-2-methylbutanoyl-CoA <=> 2-Methylbut-2-enoyl-CoA + H2O (R04204, EC 4.2.1.17). Catalysed by enoyl-CoA hydratase: KB879_28845, KB879_37310.
  2-Octaprenyl-6-methoxy-1,4-benzoquinone <=> 2-Octaprenyl-3-methyl-6-methoxy-1,4-benzoquinone. 2-Octaprenyl-6-methoxy-1,4-benzoquinone + S-Adenosyl-L-methionine <=> 2-Octaprenyl-3-methyl-6-methoxy-1,4-benzoquinone + S-Adenosyl-L-homocysteine (R04990). Catalysed by demethylmenaquinone methyltransferase / 2-methoxy-6-polyprenyl-1,4-benzoquinol methylase: ubiE.
  Ethanol <=> Acetaldehyde. Ethanol + 2 Ferricytochrome c <=> 2 Ferrocytochrome c + Acetaldehyde + 2 H+ (R05198, EC 1.1.2.8). Catalysed by alcohol dehydrogenase (cytochrome c): KB879_10010.
  2-Octaprenyl-3-methyl-5-hydroxy-6-methoxy-1,4-benzoquinone <=> Ubiquinone-8. 2-Octaprenyl-3-methyl-5-hydroxy-6-methoxy-1,4-benzoquinone + S-Adenosyl-L-methionine <=> Ubiquinone-8 + S-Adenosyl-L-homocysteine (R05614, EC 2.1.1.64). Catalysed by 2-polyprenyl-6-hydroxyphenyl methylase / 3-demethylubiquinone-9 3-methyltransferase: ubiG.
  Diplopterol <=> Squalene. Squalene + H2O <=> Diplopterol (R07323, EC 4.2.1.129). Catalysed by squalene-hopene/tetraprenyl-beta-curcumene cyclase: shc (KB879_16310).
  Very-long-chain acyl-CoA <=> Very-long-chain alpha-carboxyacyl-CoA. ATP + Very-long-chain acyl-CoA + HCO3- <=> ADP + Orthophosphate + Very-long-chain alpha-carboxyacyl-CoA (R13256, EC 6.4.1.-). Catalysed by acetyl-CoA/propionyl-CoA/long-chain acyl-CoA carboxylase, biotin carboxylase, biotin carboxyl carrier protein: KB879_13675.
  Dihydro-heme d1 <=> Heme d1. Dihydro-heme d1 + Acceptor <=> Heme d1 + Reduced acceptor (R12698). Catalysed by dihydro-heme d1 dehydrogenase: KB879_16650.
  UDP-glucose <=> D-Glucose 1-phosphate. UTP + D-Glucose 1-phosphate <=> Diphosphate + UDP-glucose (R00289, EC 2.7.7.9). Catalysed by UTP--glucose-1-phosphate uridylyltransferase: galU (KB879_12045), galU (KB879_25695).
  D-Fructose <=> D-Fructose 6-phosphate. ATP + D-Fructose <=> ADP + D-Fructose 6-phosphate (R00760, EC 2.7.1.4). Catalysed by fructokinase: KB879_12660.
  UDP-glucose <=> alpha,alpha'-Trehalose 6-phosphate. UDP-glucose + alpha-D-Glucose 6-phosphate <=> UDP + alpha,alpha'-Trehalose 6-phosphate (R02737, EC 2.4.1.15). Catalysed by trehalose 6-phosphate synthase: otsA (KB879_02520).
  alpha,alpha'-Trehalose 6-phosphate <=> alpha,alpha-Trehalose. alpha,alpha'-Trehalose 6-phosphate + H2O <=> alpha,alpha-Trehalose + Orthophosphate (R02778, EC 3.1.3.12). Catalysed by trehalose 6-phosphate phosphatase: otsB (KB879_02510).
  (S)-3-Methyl-2-oxopentanoic acid + Enzyme N6-(lipoyl)lysine <=> [Dihydrolipoyllysine-residue (2-methylpropanoyl)transferase] S-(2-methylbutanoyl)dihydrolipoyllysine + CO2 (R04225, EC 1.2.4.4). Catalysed by 2-oxoisovalerate dehydrogenase E1 component subunit alpha: pdhA (KB879_16445); 2-oxoisovalerate dehydrogenase E1 component subunit beta: KB879_16450.
  Prephytoene diphosphate <=> all-trans-Phytoene + Diphosphate (R07270, EC 2.5.1.32). Catalysed by 15-cis-phytoene synthase: hpnD.
  Enzyme N6-(dihydrolipoyl)lysine + NAD+ <=> Enzyme N6-(lipoyl)lysine + NADH + H+ (R07618, EC 1.8.1.4). Catalysed by dihydrolipoyl dehydrogenase: lpdA, KB879_10260.

[Other genes on the map]
  plsX (KB879_24765): phosphate acyltransferase PlsX [K03621; EC 2.3.1.274]
  KB879_16840: SCP2 sterol-binding domain-containing protein [K24843]

[Modules complete in this genome]
  Valine/isoleucine biosynthesis, pyruvate => valine / 2-oxobutanoate => isoleucine (M00019)
  Cysteine biosynthesis, serine => cysteine (M00021)
  Shikimate pathway, phosphoenolpyruvate + erythrose-4P => chorismate (M00022)
  Tryptophan biosynthesis, chorismate => tryptophan (M00023)
  Phenylalanine biosynthesis, chorismate => phenylpyruvate => phenylalanine (M00024)
  Histidine biosynthesis, PRPP => histidine (M00026)
  Glyoxylate cycle (M00012)
  Pantothenate biosynthesis, valine/L-aspartate => pantothenate (M00119)
  Threonine biosynthesis, aspartate => homoserine => threonine (M00018)
  Heme biosynthesis, plants and bacteria, glutamate => heme (M00121)
  Leucine biosynthesis, 2-oxoisovalerate => 2-oxoisocaproate (M00432)
  dTDP-L-Rha biosynthesis, Glc-1P => dTDP-L-Rha (M00793)
  Ubiquinone biosynthesis, O2-independent, prokaryotes, chorismate (+ polyprenyl-PP) => ubiquinol (M00989)
  Ornithine-ammonia cycle (M00978)

[Related pathways]
  Glycolysis / Gluconeogenesis; Citrate cycle (TCA cycle); Pentose phosphate pathway; Ascorbate and aldarate metabolism; Steroid biosynthesis; Ubiquinone and other terpenoid-quinone biosynthesis; Arginine biosynthesis; Purine metabolism; Alanine, aspartate and glutamate metabolism; Glycine, serine and threonine metabolism; Monobactam biosynthesis; Cysteine and methionine metabolism; Valine, leucine and isoleucine degradation; Valine, leucine and isoleucine biosynthesis; Lysine biosynthesis; Carbapenem biosynthesis; Histidine metabolism; Tryptophan metabolism; Phenylalanine, tyrosine and tryptophan biosynthesis; Novobiocin biosynthesis; Phenazine biosynthesis; Phosphonate and phosphinate metabolism; Cyanoamino acid metabolism; Starch and sucrose metabolism; Streptomycin biosynthesis; Polyketide sugar unit biosynthesis; Acarbose and validamycin biosynthesis; Glycerophospholipid metabolism; alpha-Linolenic acid metabolism; Glyoxylate and dicarboxylate metabolism; Butanoate metabolism; Riboflavin metabolism; Pantothenate and CoA biosynthesis; Porphyrin metabolism; Terpenoid backbone biosynthesis; Carotenoid biosynthesis; Sesquiterpenoid and triterpenoid biosynthesis; Biosynthesis of various other secondary metabolites; Biosynthesis of various antibiotics; Biosynthesis of various plant secondary metabolites
